Achromobacter xylosoxidans GCF_001541435.1 (cristalzucsd/Achromobacter_xylosoxidans): Cysteine Metabolism
Organism: Achromobacter xylosoxidans
13 reactions and 29 genes.
The model file names no subsystems; reactions are grouped by the subsystem or pathway that their identifiers have in BiGG, VMH, KEGG or MetaCyc, so a group may be only a fragment of its pathway.

1. Serine O-acetyltransferase, EC 2.3.1.30
   L-Serine + Acetyl-CoA ⇌ O-Acetyl-L-serine + Coenzyme A  (cytoplasm)
   Genes: epsC [WP_006387751.1]
   Rhea 24560, 24563; KEGG R00586; MetaNetX MNXR104275

2. Cysteine synthase, EC 2.5.1.47, 2.5.1.65
   Hydrogen sulfide + O-Acetyl-L-serine → Acetate + H+ + L-Cysteine  (cytoplasm)
   Genes: cysM [WP_026382781.1]
   Rhea 14829, 14831; KEGG R00897; MetaNetX MNXR97007

3. Cysteine Desulfhydrase, EC 4.4.1.28, 4.4.1.8, 4.4.1.1
   L-Cysteine + H2O → Ammonium + Hydrogen sulfide + Pyruvate  (cytoplasm)
   Genes: G_WP_054514285__46__1 [WP_054514285.1] or G_WP_049054757__46__1 [WP_049054757.1] or G_WP_006384140__46__1 [WP_006384140.1] or G_WP_053498930__46__1 [WP_053498930.1]
   Rhea 24932, 24931; KEGG R00782; MetaNetX MNXR96994

4. Cysteine transaminase, EC 2.6.1.3, 2.6.1.1
   2-Oxoglutarate + L-Cysteine → L-Glutamate + Mercaptopyruvate  (cytoplasm)
   Genes: G_WP_060721488__46__1 [WP_060721488.1] or G_WP_060721160__46__1 [WP_060721160.1] or G_WP_190283016__46__1 [WP_190283016.1] or pdxR [WP_020927898.1] or G_WP_054437982__46__1 [WP_054437982.1] or G_WP_054437982__46__1 [WP_054437982.1] or G_WP_060720614__46__1 [WP_060720614.1] or pdxR [WP_049053728.1] or G_WP_060720531__46__1 [WP_060720531.1] or pdxR [WP_054483130.1] or G_WP_081089708__46__1 [WP_081089708.1] or G_WP_081089708__46__1 [WP_081089708.1] or I6I48_RS02495 [WP_006389906.1] or G_WP_060720902__46__1 [WP_060720902.1]
   Rhea 17444, 17442; KEGG R00896, R00895; MetaNetX MNXR96990

5. 3-mercaptopyruvate sulfurtransferase, EC 2.8.1.2
   Hydrogen cyanide + Mercaptopyruvate → Thiocyanate + H+ + Pyruvate  (cytoplasm)
   Genes: G_WP_060721084__46__1 [WP_060721084.1]
   Rhea 21741, 21740; KEGG R03106; MetaNetX MNXR138585

6. Alanyl aminopeptidase (cys-gly), EC 3.4.11.2, 3.4.13.18, 3.4.11.23, 3.4.11.1, 3.4.13.-
   Cys Gly + H2O → L-Cysteine + Glycine  (cytoplasm)
   Genes: I6I48_RS11745 [WP_020924680.1] or G_WP_060721068__46__1 [WP_060721068.1] or map [WP_006385202.1] or map [WP_006385162.1]
   Rhea 28786, 28785; KEGG R00899; MetaNetX MNXR95828

7. Sulfate adenyltransferase, EC 2.7.7.4
   ATP + H2O + Sulfate + GTP → Phosphate + GDP + Diphosphate + Adenosine 5'-phosphosulfate  (cytoplasm)
   Genes: cysD [WP_006388288.1] and G_WP_006388289__46__1 [WP_006388289.1]
   MetaNetX MNXR104241

8. Adenylyl-sulfate kinase, EC 2.7.1.25
   ATP + Adenosine 5'-phosphosulfate → H+ + ADP + 3'-Phosphoadenylyl sulfate  (cytoplasm)
   Rhea 24155, 24152; KEGG R00509; MetaNetX MNXR95159

9. Phosphoadenylyl-sulfate reductase (thioredoxin), EC 1.8.4.8
   3'-Phosphoadenylyl sulfate + Reduced thioredoxin → 2 H+ + Sulfite + Oxidized thioredoxin + Adenosine 3',5'-bisphosphate  (cytoplasm)
   Genes: (G_WP_060721090__46__1 [WP_060721090.1] and trxA [WP_006387817.1]) or I6I48_RS19195 [WP_006388150.1]
   KEGG R02021; MetaNetX MNXR102376

10. 3',5'-bisphosphate nucleotidase, EC 3.1.3.7, 3.1.3.97
   Adenosine 3',5'-bisphosphate + H2O → Phosphate + AMP  (cytoplasm)
   Rhea 10041, 10040; KEGG R00188; MetaNetX MNXR96321

11. Sulfite reductase (NADPH2), EC 1.8.1.2
   5 H+ + Sulfite + 3 Nicotinamide adenine dinucleotide phosphate - reduced → Hydrogen sulfide + 3 Nicotinamide adenine dinucleotide phosphate + 3 H2O  (cytoplasm)
   Genes: I6I48_RS02040 [WP_047992036.1]
   Rhea 13802, 13803; KEGG R00858; MetaNetX MNXR104650

12. Phosphoadenylyl-sulfate reductase (glutaredoxin), EC 1.8.4.8
   Glutaredoxin (reduced) + 3'-Phosphoadenylyl sulfate → 2 H+ + Sulfite + Adenosine 3',5'-bisphosphate + Glutaredoxin (oxidized)  (cytoplasm)
   Genes: (G_WP_060721090__46__1 [WP_060721090.1] and grxC [WP_006389942.1]) or (grxD [WP_006389998.1] and G_WP_060721090__46__1 [WP_060721090.1])
   MetaNetX MNXR102377

13. D-cysteine desulfhydrase, EC 4.4.1.15
   D-Cysteine + H2O → Ammonium + Hydrogen sulfide + Pyruvate  (cytoplasm)
   Genes: G_WP_054471986__46__1 [WP_054471986.1]
   Rhea 11269, 11270; KEGG R01874; MetaNetX MNXR96992

Genes: G_WP_054514285__46__1, G_WP_049054757__46__1, G_WP_006384140__46__1, G_WP_053498930__46__1, epsC, G_WP_060721090__46__1, trxA, I6I48_RS19195, I6I48_RS11745, G_WP_060721068__46__1, map, G_WP_060721488__46__1, G_WP_060721160__46__1, G_WP_190283016__46__1, pdxR, G_WP_054437982__46__1, G_WP_060720614__46__1, G_WP_060720531__46__1, G_WP_081089708__46__1, I6I48_RS02495, G_WP_060720902__46__1, cysM, cysD, G_WP_006388289__46__1, I6I48_RS02040, G_WP_060721084__46__1, grxC, grxD, G_WP_054471986__46__1